MetaCyc:uracil degradation I (reductive) in Arabidopsis thaliana
Subsystem of Model Exported from COBRA Toolbox (emilpaulitz/PCM), a genome-scale metabolic model of Arabidopsis thaliana. It holds 3 reactions and 1 gene.

reaction | equation | compartment | EC | gene rule | PMID
5,6-Dihydrouracil:NADP+ oxidoreductase | NADP+ + 5,6-Dihydrouracil ⇌ NADPH + H+, proton + Uracil | chloroplast | 1.3.1.2 | PYD1 | -
3-ureidopropanoate amidohydrolase | H2O, water + H+, proton + 3-Ureidopropionate → CO2, carbon dioxide + Ammonia + beta-Alanine | chloroplast | 3.5.1.6 | unknown gene | -
5,6-dihydrouracil amidohydrolase | H2O, water + 5,6-Dihydrouracil ⇌ 3-Ureidopropionate | chloroplast | 3.5.2.2 | unknown gene | -